De Novo Triacylglycerol Biosynthesis TG(20:0/24:0/18:2(9Z,12Z)) (SMP0152671)

Organism: Bos taurus
Category: Metabolite Pathway / Metabolic
Propagated by homology from SMP0019009

Summary:
A triglyceride (TG, triacylglycerol, TAG, or triacylglyceride) is an ester derived from glycerol and three fatty acids. Triglycerides are the main constituents of body fat in humans and other animals, as well as vegetable fat. They are also present in the blood to enable the bidirectional transference of adipose fat and blood glucose from the liver, and are a major component of human skin oils. (Wikipedia) De novo biosynthesis of triglycerides is also known as the phosphatidic acid pathway, and it is mainly associated with the liver and adipose tissue. All membrane-localized enzymes are coloured dark green in the image. First, dihydroxyacetone phosphate (or glycerone phosphate) from glycolysis is used by the cytosolic enzyme glycerol-3-phosphate dehydrogenase [NAD(+)] to synthesize sn-glycerol 3-phosphate. Second, the mitochondrial outer membrane enzyme glycerol-3-phosphate acyltransferase esterifies an acyl-group to the sn-1 position of sn-glycerol 3-phosphate to form 1-acyl-sn-glycerol 3-phosphate (lysophosphatidic acid or LPA). The next three steps are localized to the endoplasmic reticulum membrane. The enzyme 1-acyl-sn-glycerol-3-phosphate acyltransferase converts LPA into phosphatidic acid (1,2-diacyl-sn-glycerol 3-phosphate) by esterifying an acyl-group to the sn-2 position of the glycerol backbone. Next, magnesium-dependent phosphatidate phosphatase catalyzes the conversion of phosphatidic acid into diacylglycerol. Last, the enzyme diacylglycerol O-acyltransferase synthesizes triacylglycerol from diacylglycerol and a fatty acyl-CoA.

Proteins:
Glycerol-3-phosphate dehydrogenase [NAD(+)], cytoplasmic (GPD1, Q5EA88)

Metabolites:
Coenzyme A; DG(20:0/24:0/0:0); Dihydroxyacetone phosphate; Eicosanoyl-CoA; Glycerol 3-phosphate; Hydrogen Ion; Linoleoyl-CoA; LysoPA(20:0/0:0); NAD; NADH; PA(20:0/24:0); Phosphate; Tetracosanoyl-CoA  ; TG(20:0/24:0/18:2(9Z,12Z)); Water

Reactions among these elements:
1. Dihydroxyacetone phosphate + NADH => Glycerol 3-phosphate + NAD; catalysed by Glycerol-3-phosphate dehydrogenase [NAD(+)], cytoplasmic (GPD1)
2. Eicosanoyl-CoA + Glycerol 3-phosphate => Coenzyme A + LysoPA(20:0/0:0); catalysed by Glycerol-3-phosphate acyltransferase (GNPAT)
3. LysoPA(20:0/0:0) + Tetracosanoyl-CoA   => Coenzyme A + PA(20:0/24:0); catalysed by 1-Acyl-sn-glycerol-3-phosphate acyltransferase (AGPAT1)
4. PA(20:0/24:0) + Water => DG(20:0/24:0/0:0) + Phosphate; catalysed by Phosphatidate phosphatase
5. DG(20:0/24:0/0:0) + Linoleoyl-CoA => TG(20:0/24:0/18:2(9Z,12Z)) + Coenzyme A; catalysed by Diacylglycerol O-acyltransferase

References:
PMID 16305752, PMID 16276094, PMID 11860120, PMID 19393038, PMID 11827942, PMID 12077321